Pathway: Base excision repair - Escherichia coli B REL606
KEGG pathway ebr03410
Organism: Escherichia coli B REL606 (Prokaryotes > Bacteria > Enterobacteria > Escherichia)
Projected from a reference pathway through KEGG orthologs, so not all of it need apply to this organism.
Class: Genetic Information Processing > Replication and repair

Base excision repair (BER) is the predominant DNA damage repair pathway for the processing of small base lesions, derived from oxidation and alkylation damages. BER is normally defined as DNA repair initiated by lesion-specific DNA glycosylases and completed by either of the two sub-pathways: short-patch BER where only one nucleotide is replaced and long-patch BER where 2-13 nucleotides are replaced. Each sub-pathway of BER relies on the formation of protein complexes that assemble at the site of the DNA lesion and facilitate repair in a coordinated fashion. This process of complex formation appears to provide an increase in specificity and efficiency to the BER pathway, thereby facilitating the maintenance of genome integrity by preventing the accumulation of highly toxic repair intermediates.

Genes:
  nth (ECB_01603): DNA glycosylase and apyrimidinic (AP) lyase (endonuclease III) [K10773; EC 3.2.2.-, 4.2.99.18]
  ung (ECB_02474): uracil-DNA glycosylase [K03648; EC 3.2.2.27]
  mutY (ECB_02791): adenine DNA glycosylase [K03575; EC 3.2.2.31]
  mutM (ECB_03492): formamidopyrimidine-DNA glycosylase [K10563; EC 3.2.2.23, 4.2.99.18]
  nei (ECB_00674): endonuclease VIII/5-formyluracil/5-hydroxymethyluracil DNA glycosylase [K05522; EC 3.2.2.-, 4.2.99.18]
  alkA (ECB_01974): 3-methyl-adenine DNA glycosylase II [K01247; EC 3.2.2.21]
  tag (ECB_03399): 3-methyl-adenine DNA glycosylase I, constitutive [K01246; EC 3.2.2.20]
  ygjF (ECB_02938): G/U mismatch-specific DNA glycosylase [K03649; EC 3.2.2.28]
  xthA (ECB_01718): exonuclease III [K01142; EC 3.1.11.2]
  nfo (ECB_02088): endonuclease IV [K01151; EC 3.1.21.2]
  polA (ECB_03749): DNA polymerase I [K02335; EC 2.7.7.7]
  recJ (ECB_02724): ssDNA exonuclease, 5' -> 3'-specific [K07462; EC 3.1.-.-]
  ligA (ECB_02311): NAD-dependent DNA ligase LigA [K01972; EC 6.5.1.2]
  yicF (ECB_03504): NAD-dependent DNA ligase LigB [K01972; EC 6.5.1.2]
